Pyrimidine synthesis in Enterococcus faecium E4215
Subsystem of AGORA2 Enterococcus faecium E4215, a genome-scale metabolic model of Enterococcus faecium E4215, version 2.01. It holds 22 reactions and 15 genes.

reaction | equation | compartment | EC | gene rule | PMID
Carbamoyl-Phosphate Synthase (Glutamine-Hydrolysing) | 2 ATP + L-glutamine + H2O + Bicarbonate → 2 ADP + Carbamoyl phosphate + L-glutamate + 2 H+ + phosphate | cytosol | 6.3.5.5 | 1138929.3.1340_4.peg or 1138929.3.1341_1.peg | -
aspartate carbamoyltransferase | L-aspartate + Carbamoyl phosphate → N-Carbamoyl-L-aspartate + H+ + phosphate | cytosol | 2.1.3.2 | 1138929.3.1338_5.peg | -
Dihydroorotase | (S)-dihydroorotate + H2O ⇌ N-Carbamoyl-L-aspartate + H+ | cytosol | 3.5.2.3 | 1138929.3.1339_6.peg | -
CTP Synthase (Glutamine) | ATP + L-glutamine + H2O + UTP → ADP + CTP + L-glutamate + 2 H+ + phosphate | cytosol | 6.3.4.2 | 1138929.3.1965_19.peg | -
Fumarate dependent DHORD | (S)-dihydroorotate + Fumarate → Orotate + Succinate | cytosol | 1.3.98.1 | 1138929.3.1412_9.peg | -
Orotidine-5-phosphate pyrophosphate phosphoribosyltransferase | Orotate + 5-Phospho-alpha-D-ribose 1-diphosphate → Orotidine 5-phosphate + Diphosphate | cytosol | 2.4.2.10 | 1138929.3.1345_13.peg | -
Orotidine-5-Phosphate Decarboxylase | H+ + Orotidine 5-phosphate → CO2 + UMP | cytosol | 4.1.1.23 | 1138929.3.1344_14.peg | -
Uridine Kinase (ATP:Uridine) | ATP + Uridine → ADP + H+ + UMP | cytosol | 2.7.1.213, 2.7.1.48 | OKY_RS10625 | -
cytidine kinase (dCTP:Cytidine) | Cytidine + dCTP → CMP + dCDP + H+ | cytosol | 2.7.1.48 | OKY_RS10625 | -
cytidine kinase (dUTP:Cytidine) | Cytidine + dUTP → CMP + dUDP + H+ | cytosol | 2.7.1.48 | OKY_RS10625 | -
cytidine kinase (dATP:Cytidine) | Cytidine + dATP → CMP + dADP + H+ | cytosol | 2.7.1.48 | OKY_RS10625 | -
cytidine kinase (dGTP:Cytidine) | Cytidine + dGTP → CMP + dGDP + H+ | cytosol | 2.7.1.48 | OKY_RS10625 | -
cytidine kinase (dTTP:Cytidine) | Cytidine + dTTP → CMP + dTDP + H+ | cytosol | 2.7.1.48 | OKY_RS10625 | -
uridine kinase (GTP:Uridine) | GTP + Uridine → GDP + H+ + UMP | cytosol | 2.7.1.48 | OKY_RS10625 | -
uridine kinase (ITP:Uridine) | ITP(3-) + Uridine → H+ + IDP(3-) + UMP | cytosol | 2.7.1.48 | OKY_RS10625 | -
uridine kinase (UTP:Uridine) | Uridine + UTP → H+ + UDP + UMP | cytosol | 2.7.1.48 | OKY_RS10625 | -
uridine kinase (dCTP:Uridine) | dCTP + Uridine → dCDP + H+ + UMP | cytosol | 2.7.1.48 | OKY_RS10625 | -
uridine kinase (dUTP:Uridine) | dUTP + Uridine → dUDP + H+ + UMP | cytosol | 2.7.1.48 | OKY_RS10625 | -
uridine kinase (dATP:Uridine) | dATP + Uridine → dADP + H+ + UMP | cytosol | 2.7.1.48 | OKY_RS10625 | -
uridine kinase (dGTP:Uridine) | dGTP + Uridine → dGDP + H+ + UMP | cytosol | 2.7.1.48 | OKY_RS10625 | -
uridine kinase (dTTP:Uridine) | dTTP + Uridine → dTDP + H+ + UMP | cytosol | 2.7.1.48 | OKY_RS10625 | -
yUMP synthetase | alpha-D-Ribose 5-phosphate + uracil ⇌ H2O + Pseudouridine 5-phosphate | cytosol | 4.2.1.70 | (OKY_RS10225 and OKY_RS06440) or (unknown gene and (OKY_RS10615 or OKY_RS18165) and OKY_RS16890 and OKY_RS12475 and unknown genes | -

Genes: 1138929.3.1338_5.peg, 1138929.3.1340_4.peg, 1138929.3.1341_1.peg, 1138929.3.1965_19.peg, 1138929.3.1412_9.peg, 1138929.3.1339_6.peg, 1138929.3.1344_14.peg, 1138929.3.1345_13.peg, OKY_RS10625, OKY_RS10225, OKY_RS06440, OKY_RS10615, OKY_RS18165, OKY_RS16890, OKY_RS12475